One subsystem of Pseudomonas putida KT2440 merged with RP_model_1_4 (brsynth/rptools), a genome-scale metabolic model of Pseudomonas putida KT2440: 3 reactions and 3 genes.

1. R466535EF, EC 6.3.4.21
   H2O + nicotinate + ATP + 5-phospho-alpha-D-ribose 1-diphosphate => diphosphate + nicotinate beta-D-ribonucleotide + ADP + phosphate  (cytoplasm)
   Genes: PNCB_PSEPK

2. RF1991C64, EC 2.7.7.1, 2.7.7.18
   diphosphate + deamido-NAD(+) <=> H(+) + nicotinate beta-D-ribonucleotide + ATP  (cytoplasm)
   Genes: NADD_PSEPK

3. RB5F2606B, EC 6.3.5.1
   H2O + ATP + deamido-NAD(+) + L-glutamine => H(+) + diphosphate + AMP + NAD(+) + L-glutamate  (cytoplasm)
   Genes: NADE_PSEPK

Genes: PNCB_PSEPK, NADE_PSEPK, NADD_PSEPK

Subsystem: metacyc:pyridine nucleotide cycling (plants)